Prokaryote_Universal (emmamglass/reconstructor): methanogenesis from acetate
Organism: an organism or community that the file does not name
3 reactions.
The model file names no subsystems; reactions are grouped by the subsystem or pathway that their identifiers have in BiGG, VMH, KEGG or MetaCyc, so a group may be only a fragment of its pathway.

1. MTRMBARK-RXN (rxn20216_c), EC 2.1.1.-
   CoM + 1-[4-({(1R)-1-[(6S,7S)-2-amino-5,7-dimethyl-4-oxo-3,4,5,6,7,8-hexahydropteridin-6-yl]ethyl}amino)phenyl]-5-O-[5-O-({[(2S)-4-carboxylato-1-{[(1S)-1,3-dicarboxylatopropyl]amino}-1-oxobutan-2-yl]oxy}phosphinato)-alpha-DD-ribofuranosyl]-1-deoxy-D-ribitol -> Methyl CoM + tetrahydrosarcinapterin  (cytosol)

2. rxn41845_c, EC 2.1.1.245
   tetrahydrosarcinapterin + CH3-Co(III)FeSP <-> H+ + 1-[4-({(1R)-1-[(6S,7S)-2-amino-5,7-dimethyl-4-oxo-3,4,5,6,7,8-hexahydropteridin-6-yl]ethyl}amino)phenyl]-5-O-[5-O-({[(2S)-4-carboxylato-1-{[(1S)-1,3-dicarboxylatopropyl]amino}-1-oxobutan-2-yl]oxy}phosphinato)-alpha-DD-ribofuranosyl]-1-deoxy-D-ribitol + Co(I)FeSP  (cytosol)

3. MTRMBARK-RXN (rxn20217_c), EC 2.1.1.-
   CoM + 1-[4-({(1R)-1-[(6S,7S)-2-amino-5,7-dimethyl-4-oxo-3,4,5,6,7,8-hexahydropteridin-6-yl]ethyl}amino)phenyl]-5-O-[5-O-({[(2S)-4-carboxylato-1-{[(1S)-1,3-dicarboxylatopropyl]amino}-1-oxobutan-2-yl]oxy}phosphinato)-alpha-DD-ribofuranosyl]-1-deoxy-D-ribitol -> Methyl CoM + tetrahydrosarcinapterin  (cytosol)